One subsystem of 1234380.3 (emmamglass/Bacterial_Pathogens_GENRE_Database), a genome-scale metabolic model of Cutibacterium acnes C1: 14 reactions and 16 genes.
The model file names no subsystems; reactions are grouped by the subsystem or pathway that their identifiers have in BiGG, VMH, KEGG or MetaCyc, so a group may be only a fragment of its pathway.
The model names genes by KEGG entries, such as pac:PPA2333. These are probably homologs, not this organism's own genes.

1. beta-D-glucuronoside glucuronosohydrolase, EC 3.2.1.31
   Glucuronide + H2O <-> Alcohol + beta-D-Glucuronic acid  (cytosol)
   Genes: pac:PPA2333

2. D-glucuronate aldose-ketose-isomerase, EC 5.3.1.12
   beta-D-Glucuronic acid <-> D-Fructuronate  (cytosol)
   Genes: pacc:PAC1_11885

3. D-Mannonate:NAD+ 5-oxidoreductase, EC 1.1.1.57
   D-Mannonate + NAD <-> D-Fructuronate + NADH + H+  (cytosol)
   Genes: pacc:PAC1_11880

4. D-mannonate hydro-lyase, EC 4.2.1.8
   D-Mannonate -> 2-keto-3-deoxygluconate + H2O  (cytosol)
   Genes: pac:PPA2327

5. ATP:D-ribulose 5-phosphotransferase, EC 2.7.1.16
   alpha-D-Ribulose + ATP <-> ADP + H+ + D-Ribulose5-phosphate  (cytosol)
   Genes: lne:FZC33_16580 or pac:PPA2319

6. 2,5-dioxopentanoate:NADP+ 5-oxidoreductase, EC 1.2.1.26, 1.2.1.3
   2,5-Dioxopentanoate + H2O + NADP <-> NADPH + 2-Oxoglutarate + 2 H+  (cytosol)
   Genes: sld:T261_0279

7. GALU, EC 2.7.7.9
   UTP + Glucose-1-phosphate <-> PPi + UDP-glucose  (cytosol)
   Genes: pacc:PAC1_02510

8. 2,3-cis-polyol(DPN) dehydrogenase (C3-5), EC 1.1.1.9
   Xylitol + NAD <-> D-Lyxulose + NADH + H+  (cytosol)
   Genes: pad:TIIST44_04755 or pak:HMPREF0675_3976

9. ATP:L-ribulose 5-phosphotransferase, EC 2.7.1.16
   L-Ribulose + ATP <-> L-ribulose-5-phosphate + ADP + H+  (cytosol)
   Genes: pac:PPA2319

10. Ribulose Phosphate 3 Epimerase, EC 5.-.-.-, 5.1.3.1, 5.1.3.22
   L-ribulose-5-phosphate <-> L-Xylulose 5-phosphate  (cytosol)
   Genes: ssd:SPSINT_1559 or pak:HMPREF0675_3938

11. L-ribulose-5-phosphate 4-epimerase, EC 5.1.3.4
   L-ribulose-5-phosphate <-> D-Xylulose5-phosphate  (cytosol)
   Genes: pac:PPA0882 or pac:PPA2325

12. 3-dehydro-L-gulonate-6-phosphate carboxy-lyase, EC 4.1.1.85
   3-keto-L-gulonate-6-phosphate + H+ -> CO2 + L-Xylulose 5-phosphate  (cytosol)
   Genes: pav:TIA2EST22_04385

13. D-Galacturonate aldose-ketose-isomerase, EC 5.3.1.12
   galacturonate <-> D-Tagaturonate  (cytosol)
   Genes: pacc:PAC1_11885

14. 2-Dehydro-3-Deoxy-D-Pentonate Glycolaldehyde-Lyase (Pyruvate-Forming), EC 4.1.2.28
   2-Dehydro-3-deoxy-D-xylonate <-> Pyruvate + Glycolaldehyde  (cytosol)
   Genes: mart:BTR34_16285

Genes: ssd:SPSINT_1559, pak:HMPREF0675_3938, pac:PPA2333, pac:PPA2327, pacc:PAC1_11880, pac:PPA0882, pac:PPA2325, lne:FZC33_16580, pac:PPA2319, sld:T261_0279, pacc:PAC1_02510, pad:TIIST44_04755, pak:HMPREF0675_3976, pav:TIA2EST22_04385, pacc:PAC1_11885, mart:BTR34_16285

Subsystem: Pentose and glucuronate interconversions